Lysine metabolism in Clostridioides difficile 70 100 2010
Subsystem of AGORA2 Clostridioides difficile 70 100 2010, a genome-scale metabolic model of Clostridioides difficile 70 100 2010, version 2.01. It holds 13 reactions and 30 genes.

reaction | equation | compartment | EC | gene rule | PMID
ACCOALYS2: Lysine biosynthesis AAA pathway 2/AcetylCoA to Lysine | N2-Acetyl-L-aminoadipyl-delta-phosphate + NADPH -> N2-Acetyl-L-aminoadipate semialdehyde + NADP+ + phosphate | cytosol | - | HMPREF9945_RS05605 or WP_003438805.1 | -
CELYSOR: N2-(D-1-carboxylethyl)-L-lysine:NADP+ oxidoreductase (L-lysine-forming) | H2O + Lysopine + NADP+ <-> H+ + L-lysine + NADPH + Pyruvate | cytosol | - | proC or HMPREF9945_RS16680 or WP_003435641.1 or HMPREF9945_RS13305 | -
LYSAM: Lysine 2,3-aminomutase (EC 5.4.3.2) | L-lysine <-> (3S)-3,6-Diaminohexanoate | cytosol | 5.4.3.2 | HMPREF9945_RS02360 | -
LYSDC: lysine decarboxylase | H+ + L-lysine -> 1,5-Diaminopentane + CO2 | cytosol | 4.1.1.18 | HMPREF9945_RS09455 or KNZ77_RS17865 or KNZ77_RS04770 | -
4HTHDS: 4-hydroxy-tetrahydrodipicolinate synthase | L-Aspartate 4-semialdehyde + Pyruvate <-> 4-hydroxy-tetrahydrodipicolinate + H2O + H+ | cytosol | - | 1002369.4.1044.peg or 1002369.4.2483.peg or 1002369.4.2485.peg or 1002369.4.2973.peg | -
4HTHDR: 4-hydroxy-tetrahydrodipicolinate reductase | 4-hydroxy-tetrahydrodipicolinate + H+ + NADH <-> H2O + NAD+ + 2,3,4,5-Tetrahydrodipicolinate | cytosol | - | 1002369.4.2486.peg or 1002369.4.2489.peg | -
26DAPLLATi: L,L-diaminopimelate aminotransferase (irreversible) | L-glutamate + H2O + H+ + 2,3,4,5-Tetrahydrodipicolinate -> LL-2,6-Diaminoheptanedioate + 2-Oxoglutarate | cytosol | - | 1002369.4.2487.peg | -
DAPE: diaminopimelate epimerase | LL-2,6-Diaminoheptanedioate <-> meso-2,6-Diaminoheptanedioate | cytosol | 5.1.1.7 | HMPREF9945_RS00660 or KNZ77_RS14975 or dapF | -
ACEDIPIT: Acetyl-L,L-diaminopimelate aminotransferase | 2-Oxoglutarate + N6-Acetyl-LL-2,6-diaminoheptanedioate <-> N Acetyl L 2 amino 6 oxopimelate + L-glutamate | cytosol | 2.6.1.- | 1002369.4.121.peg or 1002369.4.1232.peg or 1002369.4.2381.peg or 1002369.4.2481.peg or 1002369.4.418.peg or 1002369.4.789.peg | -
HCITS: homocitrate synthase | Acetyl-CoA + 2-Oxoglutarate + H2O -> CoA + H+ + Homocitrate | cytosol | 2.3.3.14 | nifV or HMPREF9945_RS09190 | -
THDPOR: 2,3,4,5-Tetrahydrodipicolinate:NAD+ oxidoreductase | NAD+ + 2,3,4,5-Tetrahydrodipicolinate <-> 2,3-Dihydrodipicolinate + H+ + NADH | cytosol | - | WP_003434659.1 | -
DHDPRy: dihydrodipicolinate reductase (NADPH) | 2,3-Dihydrodipicolinate + H+ + NADPH -> NADP+ + 2,3,4,5-Tetrahydrodipicolinate | cytosol | 1.3.1.26 | WP_003434659.1 | -
DAPDAi: N-acetyl-L,L-diaminopimelate deacetylase irreversible | H2O + N6-Acetyl-LL-2,6-diaminoheptanedioate -> LL-2,6-Diaminoheptanedioate + Acetate | cytosol | - | 1002369.4.3497_17.peg | -